Galactose metabolism in Helicobacter pylori Hp P 15b
Subsystem of AGORA2 Helicobacter pylori Hp P 15b, a genome-scale metabolic model of Helicobacter pylori Hp P 15b, version 2.01. It holds 4 reactions and 8 genes.
Reactions are grouped by the subsystem they have in other AGORA2 strains.

reaction | equation | compartment | EC | gene rule | PMID
2-dehydro-3-deoxy-6-phosphogalactonate aldolase | 2-Dehydro-3-deoxy-D-galactonate 6-phosphate ⇌ Glyceraldehyde 3-phosphate + Pyruvate | cytoplasm | 4.1.2.21 | AYS16_RS00530 or WP_000850916.1 or AYS16_RS06715 | -
UTP-Glucose-1-Phosphate Uridylyltransferase | D-Glucose 1-phosphate + proton + UTP ⇌ Diphosphate + UDPglucose | cytoplasm | 2.7.7.9 | WP_000591518.1 or AYS16_RS05920 | -
UDPglucose 4-Epimerase | UDPglucose ⇌ UDP-D-galactose(2-) | cytoplasm | 5.1.3.2 | AYS16_RS02205 or WP_001196169.1 | -
1,4-Lactone hydroxyacylhydrolase | 1,4-Lactone + Water ⇌ 4-Hydroxyacid + proton | cytoplasm | - | WP_000173986.1 | -

Genes: AYS16_RS00530, WP_000850916.1, AYS16_RS06715, WP_000591518.1, AYS16_RS05920, WP_000173986.1, AYS16_RS02205, WP_001196169.1